One subsystem of Leuconostoc_mesenteroides_subsp_cremoris_ATCC_19254 (opencobra/cobratoolbox), a genome-scale metabolic model of Leuconostoc mesenteroides: 12 reactions and 8 genes.

reaction | equation | compartment | EC | gene rule | PMID
4-amino-4-deoxychorismate synthase | chorismate + L-glutamine -> L-glutamate(1-) + 4-amino-4-deoxychorismate | cytosol | 2.6.1.85 | 586220.3.peg.514 | -
dihydrofolate synthase | ATP + L-glutamate(1-) + Dihydropteroate -> H+ + phosphate + ADP + 7,8-Dihydrofolate | cytosol | 6.3.2.12, 6.3.2.17 | 586220.3.peg.759 or 586220.3.peg.963 | -
dihydrofolate reductase | NADP+ + 7,8-Dihydrofolate <-> NADPH + Folate | cytosol | - | 586220.3.peg.941 | -
dihydrofolate reductase | H+ + NADPH + 7,8-Dihydrofolate <-> NADP+ + 5,6,7,8-Tetrahydrofolate | cytosol | 1.5.1.3 | 586220.3.peg.941 | -
TetrahydrofolateL-glutamate gamma-ligase (ADP-forming) | ATP + L-glutamate(1-) + 5,6,7,8-Tetrahydrofolate -> H+ + phosphate + ADP + Tetrahydrofolyl-[Glu](2) | cytosol | 6.3.2.17 | 586220.3.peg.759 or 586220.3.peg.963 | -
Formate-tetrahydrofolate ligase | ATP + 5,6,7,8-Tetrahydrofolate + Formate -> phosphate + ADP + 10-Formyltetrahydrofolate | cytosol | - | 586220.3.peg.996 | -
folylpolyglutamate synthetase (10fthf) | ATP + 4 L-glutamate(1-) + 10-Formyltetrahydrofolate -> H+ + 3 H2O + phosphate + ADP + 10-formyltetrahydrofolate-[Glu](5) | cytosol | - | 586220.3.peg.759 or 586220.3.peg.963 | -
methenyltetrahydrofolate cyclohydrolase | H2O + 5,10-Methenyltetrahydrofolate <-> H+ + 10-Formyltetrahydrofolate | cytosol | 1.5.1.15, 3.5.4.9 | 586220.3.peg.755 or 586220.3.peg.996 | -
5-formethyltetrahydrofolate cyclo-ligase | ATP + 5-formyltetrahydrofolate(2-) -> phosphate + ADP + 5,10-Methenyltetrahydrofolate | cytosol | 6.3.3.2 | 586220.3.peg.908 | -
methylenetetrahydrofolate dehydrogenase (NADP) | NADP+ + 5,10-Methylenetetrahydrofolate <-> NADPH + 5,10-Methenyltetrahydrofolate | cytosol | 1.5.1.5 | 586220.3.peg.755 | -
methylenetetrahydrofolate reductase NADPH2 | NADP+ + 5-Methyltetrahydrofolate <-> 2 H+ + NADPH + 5,10-Methylenetetrahydrofolate | cytosol | - | 586220.3.peg.1382 | -
5-methyltetrahydrofolate:NAD+ oxidoreductase One carbon pool by folate / Methane metabolism EC:1.5.1.20 | NAD+ + 5-Methyltetrahydrofolate <-> 2 H+ + NADH + 5,10-Methylenetetrahydrofolate | cytosol | - | 586220.3.peg.1382 | -

Genes: 586220.3.peg.514, 586220.3.peg.941, 586220.3.peg.759, 586220.3.peg.963, 586220.3.peg.908, 586220.3.peg.996, 586220.3.peg.1382, 586220.3.peg.755

Subsystem: Folate metabolism